One subsystem of Clostridium bartlettii DSM 16795 (cgj-tang/MAMBO_MCMC_run), a genome-scale metabolic model of Intestinibacter bartlettii DSM 16795: 135 reactions and 13 genes.
The model file names no subsystems; reactions are grouped by the subsystem or pathway that their identifiers have in BiGG, VMH, KEGG or MetaCyc, so a group may be only a fragment of its pathway.

- 14-methyl-hexa-decanoyl-ACP + CoA <-> acyl carrier protein + fa12coa,Anteiso-C17:0 CoA Anteisoheptadecanoyl-CoA in the cytosol. 14-methyl-hexa-decanoyl-ACP[acyl-carrier-protein] transferase (EC 2.3.1.180), encoded by 0000000.0.peg.854 [g2].
- 2-methylbutanoyl-CoA(4-) + acyl carrier protein <-> 2-methylbutanoyl-ACP,2-methylbutyryl-ACP + CoA in the cytosol. 2-methylbutanoyl-CoA[acyl-carrier-protein] transferase (EC 2.3.1.180), encoded by 0000000.0.peg.854 [g2].
- 12-methyl-tetra-decanoyl-ACP + CoA <-> acyl carrier protein + fa4coa,Anteiso-C15:0 CoA Anteisopentadecanoyl-CoA in the cytosol. 12-methyl-tetra-decanoyl-ACP[acyl-carrier-protein] transferase (EC 2.3.1.180), encoded by 0000000.0.peg.854 [g2].
- acyl carrier protein + isobutyryl-CoA(4-) <-> 2-methylpropionyl-ACP,isobutyryl-ACP + CoA in the cytosol. 2-methylpropionyl-CoA[acyl-carrier-protein] transferase (EC 2.3.1.180), encoded by 0000000.0.peg.854 [g2].
- 14-methyl-pentadecanoyl-ACP + CoA <-> acyl carrier protein + fa6coa,Iso-C16:0 CoA Isohexadecanoyl-CoA in the cytosol. 14-methyl-pentadecanoyl-ACP[acyl-carrier-protein] transferase (EC 2.3.1.180), encoded by 0000000.0.peg.854 [g2].
- 15-methyl-hexa-decanoyl-ACP + CoA <-> acyl carrier protein + fa11coa, Iso-C17:0 CoA Isoheptadecanoyl-CoA in the cytosol. 15-methyl-hexa-decanoyl-ACP[acyl-carrier-protein] transferase (EC 2.3.1.180), encoded by 0000000.0.peg.854 [g2].
- 13-methyl-tetra-decanoyl-ACP + CoA <-> acyl carrier protein + fa3coa,Iso-C15:0 CoA Isopentadecanoyl-CoA in the cytosol. 13-methyl-tetra-decanoyl-ACP[acyl-carrier-protein] transferase (EC 2.3.1.180), encoded by 0000000.0.peg.854 [g2].
- 12-methyl-tridecanoyl-ACP + CoA <-> acyl carrier protein + fa1coa,Iso-C14:0 CoA Isotetradecanoyl-CoA in the cytosol. 12-methyl-tridecanoyl-ACP[acyl-carrier-protein] transferase (EC 2.3.1.180), encoded by 0000000.0.peg.854 [g2].
- acyl carrier protein + Isovaleryl-CoA <-> 3-methylbutanoyl-ACP,isovaleryl-ACP + CoA in the cytosol. 3-methylbutanoyl-CoA[acyl-carrier-protein] transferase (EC 2.3.1.180), encoded by 0000000.0.peg.854 [g2].
- CoA + Palmitoyl-ACP (n-C16:0ACP) <-> acyl carrier protein + Palmitoyl-CoA (n-C16:0CoA) in the cytosol. hexadecanoyl-ACP[acyl-carrier-protein] transferase (EC 2.3.1.180), encoded by 0000000.0.peg.854 [g2].
- CoA + Octadecanoyl-ACP (n-C18:0ACP) <-> acyl carrier protein + Stearoyl-CoA (n-C18:0CoA) in the cytosol. stearyl-ACP[acyl-carrier-protein] transferase (EC 2.3.1.180), encoded by 0000000.0.peg.854 [g2].
- CoA + Myristoyl-ACP (n-C14:0ACP) <-> acyl carrier protein + Tetradecanoyl-CoA (n-C14:0CoA) in the cytosol. tetradecanoyl-ACP[acyl-carrier-protein] transferase (EC 2.3.1.180), encoded by 0000000.0.peg.854 [g2].
- 1-tetradecanoyl-sn-glycerol 3-phosphate + Tetradecanoyl-CoA (n-C14:0CoA) -> CoA + 1,2-ditetradecanoyl-sn-glycerol 3-phosphate in the cytosol. myristoyl-1-acylglycerol-3-phosphate O-acyltransferase (EC 2.3.1.51), encoded by 0000000.0.peg.1776 [g27] or 0000000.0.peg.1930 [g28].
- CTP + H+ + 1,2-ditetradecanoyl-sn-glycerol 3-phosphate -> CDP-1,2-ditetradecanoylglycerol + Diphosphate in the cytosol. CDP-diacylglycerol synthetase (n-C14:0) (EC 2.7.7.41), encoded by 0000000.0.peg.1445 [g186].
- CDP-1,2-ditetradecanoylglycerol + Glycerol 3-phosphate -> CMP + H+ + Phosphatidylglycerophosphate (ditetradecanoyl, n-C14:0) in the cytosol. Phosphatidylglycerol synthase (n-C14:0) (EC 2.7.8.5), encoded by 0000000.0.peg.2024 [g460].
- 1-octadecanoyl-sn-glycerol 3-phosphate + Stearoyl-CoA (n-C18:0CoA) -> CoA + 1,2-dioctadecanoyl-sn-glycerol 3-phosphate in the cytosol. stearoyl-1-acylglycerol-3-phosphate O-acyltransferase (EC 2.3.1.51), encoded by 0000000.0.peg.1776 [g27] or 0000000.0.peg.1930 [g28].
- CTP + H+ + 1,2-dioctadecanoyl-sn-glycerol 3-phosphate -> CDP-1,2-dioctadecanoylglycerol + Diphosphate in the cytosol. CDP-diacylglycerol synthetase (n-C18:0) (EC 2.7.7.41), encoded by 0000000.0.peg.1445 [g186].
- CDP-1,2-dioctadecanoylglycerol + Glycerol 3-phosphate -> CMP + H+ + Phosphatidylglycerophosphate (dioctadecanoyl, n-C18:0) in the cytosol. Phosphatidylglycerol synthase (n-C18:0) (EC 2.7.8.5), encoded by 0000000.0.peg.2024 [g460].
- 1-hexadecanoyl-sn-glycerol 3-phosphate + Palmitoyl-CoA (n-C16:0CoA) -> CoA + 1,2-dihexadecanoyl-sn-glycerol 3-phosphate in the cytosol. palmitoyl-1-acylglycerol-3-phosphate O-acyltransferase (EC 2.3.1.51), encoded by 0000000.0.peg.1776 [g27] or 0000000.0.peg.1930 [g28].
- CTP + H+ + 1,2-dihexadecanoyl-sn-glycerol 3-phosphate -> CDP-1,2-dihexadecanoylglycerol + Diphosphate in the cytosol. CDP-diacylglycerol synthetase (n-C16:0) (EC 2.7.7.41), encoded by 0000000.0.peg.1445 [g186].
- CDP-1,2-dihexadecanoylglycerol + Glycerol 3-phosphate -> CMP + H+ + Phosphatidylglycerophosphate (dihexadecanoyl, n-C16:0) in the cytosol. Phosphatidylglycerol synthase (n-C16:0) (EC 2.7.8.5), encoded by 0000000.0.peg.2024 [g460].
- 1-isotetradecanoyl-sn-glycerol 3-phosphate (12-methyl-tridecanoyl, iso-C14) + fa1coa,Iso-C14:0 CoA Isotetradecanoyl-CoA -> CoA + H+ + 1,2-diisotetradecanoyl-sn-glycerol 3-phosphate (12-methyl-tridecanoyl, iso-C14) in the cytosol. isotetradecanoyl-1-acylglycerol-3-phosphate O-acyltransferase (EC 2.3.1.51), encoded by 0000000.0.peg.1776 [g27] or 0000000.0.peg.1930 [g28].
- CTP + H+ + 1,2-diisotetradecanoyl-sn-glycerol 3-phosphate (12-methyl-tridecanoyl, iso-C14) -> CDP-1,2-diisotetradecanoylglycerol (12-methyl-tridecanoyl, iso-C14) + Diphosphate in the cytosol. isotetradecanoyl-phosphatidate cytidylyltransferase (EC 2.7.7.41), encoded by 0000000.0.peg.1445 [g186].
- CDP-1,2-diisotetradecanoylglycerol (12-methyl-tridecanoyl, iso-C14) + Glycerol 3-phosphate -> CMP + H+ + Phosphatidylglycerophosphate (12-methyltridecanoyl, iso-C14) in the cytosol. isotetradecanoyl-CDPdiacylglycerolsn-glycerol-3-phosphate 3-phosphatidyltransferase (EC 2.7.8.5), encoded by 0000000.0.peg.2024 [g460].
- Glycerol 3-phosphate + H+ + fa1coa,Iso-C14:0 CoA Isotetradecanoyl-CoA -> 1-isotetradecanoyl-sn-glycerol 3-phosphate (12-methyl-tridecanoyl, iso-C14) + CoA in the cytosol. isotetradecanoyl-glycerol-3-phosphate O-acyltransferase (EC 2.3.1.15), encoded by 0000000.0.peg.2144 [g277] and 0000000.0.peg.2640 [g278].
- 1-isopentadecanoyl-sn-glycerol 3-phosphate (13-methyl-tetradecanoyl, iso-C15) + fa3coa,Iso-C15:0 CoA Isopentadecanoyl-CoA -> CoA + H+ + 1,2-diisopentadecanoyl-sn-glycerol 3-phosphate (13-methyl-tetradecanoyl, iso-C15) in the cytosol. isopentadecanoyl-1-acylglycerol-3-phosphate O-acyltransferase (EC 2.3.1.51), encoded by 0000000.0.peg.1776 [g27] or 0000000.0.peg.1930 [g28].
- CTP + H+ + 1,2-diisopentadecanoyl-sn-glycerol 3-phosphate (13-methyl-tetradecanoyl, iso-C15) -> CDP-1,2-diisopentadecanoylglycerol (13-methyl-tetradecanoyl, iso-C15) + Diphosphate in the cytosol. isopentadecanoyl-phosphatidate cytidylyltransferase (EC 2.7.7.41), encoded by 0000000.0.peg.1445 [g186].
- CDP-1,2-diisopentadecanoylglycerol (13-methyl-tetradecanoyl, iso-C15) + Glycerol 3-phosphate -> CMP + H+ + Phosphatidylglycerophosphate (13-methyltetradecanoyl, iso-C15) in the cytosol. isopentadecanoyl-CDPdiacylglycerolsn-glycerol-3-phosphate 3-phosphatidyltransferase (EC 2.7.8.5), encoded by 0000000.0.peg.2024 [g460].
- Glycerol 3-phosphate + H+ + fa3coa,Iso-C15:0 CoA Isopentadecanoyl-CoA -> 1-isopentadecanoyl-sn-glycerol 3-phosphate (13-methyl-tetradecanoyl, iso-C15) + CoA in the cytosol. isopentadecanoyl-glycerol-3-phosphate O-acyltransferase (EC 2.3.1.15), encoded by 0000000.0.peg.2144 [g277] and 0000000.0.peg.2640 [g278].
- 1-isoheptadecanoyl-sn-glycerol 3-phosphate (15-methyl-hexadecanoyl, iso-C17) + fa11coa, Iso-C17:0 CoA Isoheptadecanoyl-CoA -> CoA + 1,2-diisoheptadecanoyl-sn-glycerol 3-phosphate (15-methyl-hexadecanoyl, iso-C17) in the cytosol. isoheptadecanoyl-1-acylglycerol-3-phosphate O-acyltransferase (EC 2.3.1.51), encoded by 0000000.0.peg.1776 [g27] or 0000000.0.peg.1930 [g28].
- CTP + H+ + 1,2-diisoheptadecanoyl-sn-glycerol 3-phosphate (15-methyl-hexadecanoyl, iso-C17) -> CDP-1,2-diisoheptadecanoylglycerol (15-methyl-hexadecanoyl, iso-C17) + Diphosphate in the cytosol. isoheptadecanoyl-phosphatidate cytidylyltransferase (EC 2.7.7.41), encoded by 0000000.0.peg.1445 [g186].
- CDP-1,2-diisoheptadecanoylglycerol (15-methyl-hexadecanoyl, iso-C17) + Glycerol 3-phosphate -> CMP + H+ + Phosphatidylglycerophosphate (15-methyl-hexadecanoyl, iso-C17) in the cytosol. isoheptadecanoyl-CDPdiacylglycerolsn-glycerol-3-phosphate 3-phosphatidyltransferase (EC 2.7.8.5), encoded by 0000000.0.peg.2024 [g460].
- Glycerol 3-phosphate + fa11coa, Iso-C17:0 CoA Isoheptadecanoyl-CoA -> 1-isoheptadecanoyl-sn-glycerol 3-phosphate (15-methyl-hexadecanoyl, iso-C17) + CoA in the cytosol. isoheptadecanoyl-glycerol-3-phosphate O-acyltransferase (EC 2.3.1.15), encoded by 0000000.0.peg.2144 [g277] and 0000000.0.peg.2640 [g278].
- 1-isohexadecanoyl-sn-glycerol 3-phosphate (14-methyl-pentadecanoyl, iso-C16) + fa6coa,Iso-C16:0 CoA Isohexadecanoyl-CoA -> CoA + H+ + 1,2-diisohexadecanoyl-sn-glycerol 3-phosphate (14-methyl-pentadecanoyl, iso-C16) in the cytosol. isohexadecanoyl-1-acylglycerol-3-phosphate O-acyltransferase (EC 2.3.1.51), encoded by 0000000.0.peg.1776 [g27] or 0000000.0.peg.1930 [g28].
- CTP + H+ + 1,2-diisohexadecanoyl-sn-glycerol 3-phosphate (14-methyl-pentadecanoyl, iso-C16) -> CDP-1,2-diisohexadecanoylglycerol (14-methyl-pentadecanoyl, iso-C16) + Diphosphate in the cytosol. isohexadecanoyl-phosphatidate cytidylyltransferase (EC 2.7.7.41), encoded by 0000000.0.peg.1445 [g186].
- CDP-1,2-diisohexadecanoylglycerol (14-methyl-pentadecanoyl, iso-C16) + Glycerol 3-phosphate -> CMP + H+ + Phosphatidylglycerophosphate (14-methylpentadecanoyl, iso-C16) in the cytosol. isohexadecanoyl-CDPdiacylglycerolsn-glycerol-3-phosphate 3-phosphatidyltransferase (EC 2.7.8.5), encoded by 0000000.0.peg.2024 [g460].
- Glycerol 3-phosphate + H+ + fa6coa,Iso-C16:0 CoA Isohexadecanoyl-CoA -> 1-isohexadecanoyl-sn-glycerol 3-phosphate (14-methyl-pentadecanoyl, iso-C16) + CoA in the cytosol. isohexadecanoyl-glycerol-3-phosphate O-acyltransferase (EC 2.3.1.15), encoded by 0000000.0.peg.2144 [g277] and 0000000.0.peg.2640 [g278].
- 1-anteisopentadecanoyl-sn-glycerol 3-phosphate (12-methyl-tetradecanoyl, anteiso-C15) + fa4coa,Anteiso-C15:0 CoA Anteisopentadecanoyl-CoA -> CoA + H+ + 1,2-dianteisopentadecanoyl-sn-glycerol 3-phosphate (12-methyl-tetradecanoyl, anteiso-C15) in the cytosol. anteisopentadecanoyl-1-acylglycerol-3-phosphate O-acyltransferase (EC 2.3.1.51), encoded by 0000000.0.peg.1776 [g27] or 0000000.0.peg.1930 [g28].
- CTP + H+ + 1,2-dianteisopentadecanoyl-sn-glycerol 3-phosphate (12-methyl-tetradecanoyl, anteiso-C15) -> CDP-1,2-dianteisopentadecanoylglycerol (12-methyl-tetradecanoyl, anteiso-C15) + Diphosphate in the cytosol. anteisopentadecanoyl-phosphatidate cytidylyltransferase (EC 2.7.7.41), encoded by 0000000.0.peg.1445 [g186].
- CDP-1,2-dianteisopentadecanoylglycerol (12-methyl-tetradecanoyl, anteiso-C15) + Glycerol 3-phosphate -> CMP + H+ + Phosphatidylglycerophosphate (12-methyl-tetradecanoyl, anteiso-C15) in the cytosol. anteisopentadecanoyl-CDPdiacylglycerolsn-glycerol-3-phosphate 3-phosphatidyltransferase (EC 2.7.8.5), encoded by 0000000.0.peg.2024 [g460].
- fa4coa,Anteiso-C15:0 CoA Anteisopentadecanoyl-CoA + Glycerol 3-phosphate + H+ -> 1-anteisopentadecanoyl-sn-glycerol 3-phosphate (12-methyl-tetradecanoyl, anteiso-C15) + CoA in the cytosol. anteisopentadecanoyl-glycerol-3-phosphate O-acyltransferase (EC 2.3.1.15), encoded by 0000000.0.peg.2144 [g277] and 0000000.0.peg.2640 [g278].
- 1-anteisoheptadecanoyl-sn-glycerol 3-phosphate (14-methyl-hexadecanoyl, anteiso-C17) + fa12coa,Anteiso-C17:0 CoA Anteisoheptadecanoyl-CoA -> CoA + 1,2-dianteisoheptadecanoyl-sn-glycerol 3-phosphate (14-methyl-hexadecanoyl, anteiso-C17) in the cytosol. anteisoheptadecanoyl-1-acylglycerol-3-phosphate O-acyltransferase (EC 2.3.1.51), encoded by 0000000.0.peg.1776 [g27] or 0000000.0.peg.1930 [g28].
- CTP + H+ + 1,2-dianteisoheptadecanoyl-sn-glycerol 3-phosphate (14-methyl-hexadecanoyl, anteiso-C17) -> CDP-1,2-dianteisoheptadecanoylglycerol (14-methyl-hexadecanoyl, anteiso-C17) + Diphosphate in the cytosol. anteisoheptadecanoyl-phosphatidate cytidylyltransferase (EC 2.7.7.41), encoded by 0000000.0.peg.1445 [g186].
- CDP-1,2-dianteisoheptadecanoylglycerol (14-methyl-hexadecanoyl, anteiso-C17) + Glycerol 3-phosphate -> CMP + H+ + Phosphatidylglycerophosphate (14-methyl-hexadecanoyl, anteiso-C17) in the cytosol. anteisoheptadecanoyl-CDPdiacylglycerolsn-glycerol-3-phosphate 3-phosphatidyltransferase (EC 2.7.8.5), encoded by 0000000.0.peg.2024 [g460].
- fa12coa,Anteiso-C17:0 CoA Anteisoheptadecanoyl-CoA + Glycerol 3-phosphate -> 1-anteisoheptadecanoyl-sn-glycerol 3-phosphate (14-methyl-hexadecanoyl, anteiso-C17) + CoA in the cytosol. anteisoheptadecanoyl-glycerol-3-phosphate O-acyltransferase (EC 2.3.1.15), encoded by 0000000.0.peg.2144 [g277] and 0000000.0.peg.2640 [g278].
- 2 Phosphatidylglycerol (ditetradecanoyl, n-C14:0) <-> cardiolipin (tetratetradecanoyl, n-C14:0) + Glycerol in the cytosol. myristoyl-cardiolipin synthase (EC 2.7.8.-), encoded by 0000000.0.peg.1642 [g154] or 0000000.0.peg.833 [g155].
- 2 Phosphatidylglycerol (dihexadecanoyl, n-C16:0) <-> cardiolipin (tetrahexadecanoyl, n-C16:0) + Glycerol in the cytosol. palmitoyl-cardiolipin synthase (EC 2.7.8.-), encoded by 0000000.0.peg.1642 [g154] or 0000000.0.peg.833 [g155].
- 2 Phosphatidylglycerol (dioctadecanoyl, n-C18:0) <-> cardiolipin (tetraoctadecanoyl, n-C18:0) + Glycerol in the cytosol. stearoyl-cardiolipin synthase (EC 2.7.8.-), encoded by 0000000.0.peg.1642 [g154] or 0000000.0.peg.833 [g155].
- 2 Phosphatidylglycerol (12-methyl-tetradecanoyl, anteiso-C15) <-> cardiolipin (12-methyl-tetradecanoyl, anteiso-C15) + Glycerol in the cytosol. anteisopentadecanoyl-cardiolipin synthase (EC 2.7.8.-), encoded by 0000000.0.peg.1642 [g154] or 0000000.0.peg.833 [g155].
- 2 Phosphatidylglycerol (14-methyl-hexadecanoyl, anteiso-C17) <-> cardiolipin (14-methyl-hexadecanoyl, anteiso-C17) + Glycerol in the cytosol. anteisoheptadecanoyl-cardiolipin synthase (EC 2.7.8.-), encoded by 0000000.0.peg.1642 [g154] or 0000000.0.peg.833 [g155].
- 2 Phosphatidylglycerol (12-methyltridecanoyl, iso-C14) <-> cardiolipin (12-methyl-tridecanoyl, iso-C14) + Glycerol in the cytosol. isotetradecanoyl-cardiolipin synthase (EC 2.7.8.-), encoded by 0000000.0.peg.1642 [g154] or 0000000.0.peg.833 [g155].
- 2 Phosphatidylglycerol (13-methyltetradecanoyl, iso-C15) <-> cardiolipin (13-methyl-tetradecanoyl, iso-C15) + Glycerol in the cytosol. isopentadecanoyl-cardiolipin synthase (EC 2.7.8.-), encoded by 0000000.0.peg.1642 [g154] or 0000000.0.peg.833 [g155].
- 2 Phosphatidylglycerol (14-methylpentadecanoyl, iso-C16) <-> cardiolipin (14-methyl-pentadecanoyl, iso-C16) + Glycerol in the cytosol. isohexadecanoyl-cardiolipin synthase (EC 2.7.8.-), encoded by 0000000.0.peg.1642 [g154] or 0000000.0.peg.833 [g155].
- 2 Phosphatidylglycerol (15-methyl-hexadecanoyl, iso-C17) <-> cardiolipin (15-methyl-hexadecanoyl, iso-C17) + Glycerol in the cytosol. isoheptadecanoyl-cardiolipin synthase (EC 2.7.8.-), encoded by 0000000.0.peg.1642 [g154] or 0000000.0.peg.833 [g155].
- 1,2-Diacyl-sn-glycerol (didodecanoyl, n-C12:0) + ATP -> ADP + H+ + 1,2-didodecanoyl-sn-glycerol 3-phosphate in the cytosol. diacylglycerol kinase (n-C12:0) (EC 2.7.1.107), encoded by 0000000.0.peg.2572 [g179].
- CTP + H+ + 1,2-didodecanoyl-sn-glycerol 3-phosphate -> CDP-1,2-didodecanoylglycerol + Diphosphate in the cytosol. CDP-diacylglycerol synthetase (n-C12:0) (EC 2.7.7.41), encoded by 0000000.0.peg.1445 [g186].
- CDP-1,2-didodecanoylglycerol + Glycerol 3-phosphate -> CMP + H+ + Phosphatidylglycerophosphate (didodecanoyl, n-C12:0) in the cytosol. Phosphatidylglycerol synthase (n-C12:0) (EC 2.7.8.5), encoded by 0000000.0.peg.2024 [g460].
- 1,2-Diacyl-sn-glycerol (ditetradecanoyl, n-C14:0) + ATP -> ADP + H+ + 1,2-ditetradecanoyl-sn-glycerol 3-phosphate in the cytosol. diacylglycerol kinase (n-C14:0) (EC 2.7.1.107), encoded by 0000000.0.peg.2572 [g179].
- 1,2-Diacyl-sn-glycerol (ditetradec-7-enoyl, n-C14:1) + ATP -> ADP + H+ + 1,2-ditetradec-7-enoyl-sn-glycerol 3-phosphate in the cytosol. diacylglycerol kinase (n-C14:1) (EC 2.7.1.107), encoded by 0000000.0.peg.2572 [g179].
- CTP + H+ + 1,2-ditetradec-7-enoyl-sn-glycerol 3-phosphate -> CDP-1,2-ditetradec-7-enoylglycerol + Diphosphate in the cytosol. CDP-diacylglycerol synthetase (n-C14:1) (EC 2.7.7.41), encoded by 0000000.0.peg.1445 [g186].
- CDP-1,2-ditetradec-7-enoylglycerol + Glycerol 3-phosphate -> CMP + H+ + Phosphatidylglycerophosphate (ditetradec-7-enoyl, n-C14:1) in the cytosol. Phosphatidylglycerol synthase (n-C14:1) (EC 2.7.8.5), encoded by 0000000.0.peg.2024 [g460].
- 1,2-Diacyl-sn-glycerol (dihexadecanoyl, n-C16:0) + ATP -> ADP + H+ + 1,2-dihexadecanoyl-sn-glycerol 3-phosphate in the cytosol. diacylglycerol kinase (n-C16:0) (EC 2.7.1.107), encoded by 0000000.0.peg.2572 [g179].
- 1,2-Diacyl-sn-glycerol (dihexadec-9-enoyl, n-C16:1) + ATP -> ADP + H+ + 1,2-dihexadec-9-enoyl-sn-glycerol 3-phosphate in the cytosol. diacylglycerol kinase (n-C16:1) (EC 2.7.1.107), encoded by 0000000.0.peg.2572 [g179].
- CTP + H+ + 1,2-dihexadec-9-enoyl-sn-glycerol 3-phosphate -> CDP-1,2-dihexadec-9-enoylglycerol + Diphosphate in the cytosol. CDP-diacylglycerol synthetase (n-C16:1) (EC 2.7.7.41), encoded by 0000000.0.peg.1445 [g186].
- CDP-1,2-dihexadec-9-enoylglycerol + Glycerol 3-phosphate -> CMP + H+ + Phosphatidylglycerophosphate (dihexadec-9-enoyl, n-C16:1) in the cytosol. Phosphatidylglycerol synthase (n-C16:1) (EC 2.7.8.5), encoded by 0000000.0.peg.2024 [g460].
- 1,2-Diacyl-sn-glycerol (dioctadecanoyl, n-C18:0) + ATP -> ADP + H+ + 1,2-dioctadecanoyl-sn-glycerol 3-phosphate in the cytosol. diacylglycerol kinase (n-C18:0) (EC 2.7.1.107), encoded by 0000000.0.peg.2572 [g179].
- 1,2-Diacyl-sn-glycerol (dioctadec-11-enoyl, n-C18:1) + ATP -> ADP + H+ + 1,2-dioctadec-11-enoyl-sn-glycerol 3-phosphate in the cytosol. diacylglycerol kinase (n-C18:1) (EC 2.7.1.107), encoded by 0000000.0.peg.2572 [g179].
- CTP + H+ + 1,2-dioctadec-11-enoyl-sn-glycerol 3-phosphate -> CDP-1,2-dioctadec-11-enoylglycerol + Diphosphate in the cytosol. CDP-diacylglycerol synthetase (n-C18:1) (EC 2.7.7.41), encoded by 0000000.0.peg.1445 [g186].
- CDP-1,2-dioctadec-11-enoylglycerol + Glycerol 3-phosphate -> CMP + H+ + Phosphatidylglycerophosphate (dioctadec-11-enoyl, n-C18:1) in the cytosol. Phosphatidylglycerol synthase (n-C18:1) (EC 2.7.8.5), encoded by 0000000.0.peg.2024 [g460].
- sn-Glycero-3-phosphocholine + H2O -> Choline + Glycerol 3-phosphate + H+ in the cytosol. Glycerophosphodiester phosphodiesterase (Glycerophosphocholine) (EC 3.1.4.46), encoded by 0000000.0.peg.1974 [g325].
- Dodecanoyl-ACP (n-C12:0ACP) + Glycerol 3-phosphate -> 1-acyl-sn-glycerol 3-phosphate(2-) + acyl carrier protein in the cytosol. glycerol-3-phosphate acyltransferase (C12:0) (EC 2.3.1.15), encoded by 0000000.0.peg.2144 [g277] and 0000000.0.peg.2640 [g278].
- 1-acyl-sn-glycerol 3-phosphate(2-) + Dodecanoyl-ACP (n-C12:0ACP) -> acyl carrier protein + 1,2-didodecanoyl-sn-glycerol 3-phosphate in the cytosol. 1-tetradecanoyl-sn-glycerol 3-phosphate O-acyltransferase (n-C12:0) (EC 2.3.1.51), encoded by 0000000.0.peg.1776 [g27] or 0000000.0.peg.1930 [g28].
- 1-acyl-sn-glycerol 3-phosphate(2-) + H2O -> laurate + Glycerol 3-phosphate + H+ in the cytosol. Lysophospholipase L1 (2-acylglycerophosphotidate, n-C12:0) (EC 3.1.1.5), encoded by 0000000.0.peg.1506 [g382].
- Glycerol 3-phosphate + Myristoyl-ACP (n-C14:0ACP) -> 1-tetradecanoyl-sn-glycerol 3-phosphate + acyl carrier protein in the cytosol. glycerol-3-phosphate acyltransferase (C14:0) (EC 2.3.1.15), encoded by 0000000.0.peg.2144 [g277] and 0000000.0.peg.2640 [g278].
- 1-tetradecanoyl-sn-glycerol 3-phosphate + Myristoyl-ACP (n-C14:0ACP) -> acyl carrier protein + 1,2-ditetradecanoyl-sn-glycerol 3-phosphate in the cytosol. 1-tetradecanoyl-sn-glycerol 3-phosphate O-acyltransferase (n-C14:0) (EC 2.3.1.51), encoded by 0000000.0.peg.1776 [g27] or 0000000.0.peg.1930 [g28].
- 1-tetradecanoyl-sn-glycerol 3-phosphate + H2O -> Glycerol 3-phosphate + H+ + tetradecanoate (n-C14:0) in the cytosol. Lysophospholipase L1 (2-acylglycerophosphotidate, n-C14:0) (EC 3.1.1.5), encoded by 0000000.0.peg.1506 [g382].
- Glycerol 3-phosphate + cis-tetradec-7-enoyl-[acyl-carrier protein] (n-C14:1) -> 1-tetradec-7-enoyl-sn-glycerol 3-phosphate + acyl carrier protein in the cytosol. glycerol-3-phosphate acyltransferase (C14:1) (EC 2.3.1.15), encoded by 0000000.0.peg.2144 [g277] and 0000000.0.peg.2640 [g278].
- 1-tetradec-7-enoyl-sn-glycerol 3-phosphate + cis-tetradec-7-enoyl-[acyl-carrier protein] (n-C14:1) -> acyl carrier protein + 1,2-ditetradec-7-enoyl-sn-glycerol 3-phosphate in the cytosol. 1-tetradec-7-enoyl-sn-glycerol 3-phosphate O-acyltransferase (n-C14:1) (EC 2.3.1.51), encoded by 0000000.0.peg.1776 [g27] or 0000000.0.peg.1930 [g28].
- 1-tetradec-7-enoyl-sn-glycerol 3-phosphate + H2O -> Glycerol 3-phosphate + H+ + tetradecenoate (n-C14:1) in the cytosol. Lysophospholipase L1 (2-acylglycerophosphotidate, n-C14:1) (EC 3.1.1.5), encoded by 0000000.0.peg.1506 [g382].
- Glycerol 3-phosphate + Palmitoyl-ACP (n-C16:0ACP) -> 1-hexadecanoyl-sn-glycerol 3-phosphate + acyl carrier protein in the cytosol. glycerol-3-phosphate acyltransferase (C16:0) (EC 2.3.1.15), encoded by 0000000.0.peg.2144 [g277] and 0000000.0.peg.2640 [g278].
- 1-hexadecanoyl-sn-glycerol 3-phosphate + Palmitoyl-ACP (n-C16:0ACP) -> acyl carrier protein + 1,2-dihexadecanoyl-sn-glycerol 3-phosphate in the cytosol. 1-hexadecanoyl-sn-glycerol 3-phosphate O-acyltransferase (n-C16:0) (EC 2.3.1.51), encoded by 0000000.0.peg.1776 [g27] or 0000000.0.peg.1930 [g28].
- 1-hexadecanoyl-sn-glycerol 3-phosphate + H2O -> Glycerol 3-phosphate + H+ + Hexadecanoate (n-C16:0) in the cytosol. Lysophospholipase L1 (2-acylglycerophosphotidate, n-C16:0) (EC 3.1.1.5), encoded by 0000000.0.peg.1506 [g382].
- Glycerol 3-phosphate + cis-hexadec-9-enoyl-[acyl-carrier protein] (n-C16:1) -> 1-hexadec-9-enoyl-sn-glycerol 3-phosphate + acyl carrier protein in the cytosol. glycerol-3-phosphate acyltransferase (C16:1) (EC 2.3.1.15), encoded by 0000000.0.peg.2144 [g277] and 0000000.0.peg.2640 [g278].
- 1-hexadec-9-enoyl-sn-glycerol 3-phosphate + cis-hexadec-9-enoyl-[acyl-carrier protein] (n-C16:1) -> acyl carrier protein + 1,2-dihexadec-9-enoyl-sn-glycerol 3-phosphate in the cytosol. 1-hexadec-7-enoyl-sn-glycerol 3-phosphate O-acyltransferase (n-C16:1) (EC 2.3.1.51), encoded by 0000000.0.peg.1776 [g27] or 0000000.0.peg.1930 [g28].
- 1-hexadec-9-enoyl-sn-glycerol 3-phosphate + H2O -> Glycerol 3-phosphate + H+ + Hexadecenoate (n-C16:1) in the cytosol. Lysophospholipase L1 (2-acylglycerophosphotidate, n-C16:1) (EC 3.1.1.5), encoded by 0000000.0.peg.1506 [g382].
- Glycerol 3-phosphate + Octadecanoyl-ACP (n-C18:0ACP) -> 1-octadecanoyl-sn-glycerol 3-phosphate + acyl carrier protein in the cytosol. glycerol-3-phosphate acyltransferase (C18:0) (EC 2.3.1.15), encoded by 0000000.0.peg.2144 [g277] and 0000000.0.peg.2640 [g278].
- 1-octadecanoyl-sn-glycerol 3-phosphate + Octadecanoyl-ACP (n-C18:0ACP) -> acyl carrier protein + 1,2-dioctadecanoyl-sn-glycerol 3-phosphate in the cytosol. 1-octadecanoyl-sn-glycerol 3-phosphate O-acyltransferase (n-C18:0) (EC 2.3.1.51), encoded by 0000000.0.peg.1776 [g27] or 0000000.0.peg.1930 [g28].
- 1-octadecanoyl-sn-glycerol 3-phosphate + H2O -> Glycerol 3-phosphate + H+ + octadecanoate (n-C18:0) in the cytosol. Lysophospholipase L1 (2-acylglycerophosphotidate, n-C18:0) (EC 3.1.1.5), encoded by 0000000.0.peg.1506 [g382].
- Glycerol 3-phosphate + cis-octadec-11-enoyl-[acyl-carrier protein] (n-C18:1) -> 1-octadec-11-enoyl-sn-glycerol 3-phosphate + acyl carrier protein in the cytosol. glycerol-3-phosphate acyltransferase (C18:1) (EC 2.3.1.15), encoded by 0000000.0.peg.2144 [g277] and 0000000.0.peg.2640 [g278].
- 1-octadec-11-enoyl-sn-glycerol 3-phosphate + cis-octadec-11-enoyl-[acyl-carrier protein] (n-C18:1) -> acyl carrier protein + 1,2-dioctadec-11-enoyl-sn-glycerol 3-phosphate in the cytosol. 1-octadec-7-enoyl-sn-glycerol 3-phosphate O-acyltransferase (n-C18:1) (EC 2.3.1.51), encoded by 0000000.0.peg.1776 [g27] or 0000000.0.peg.1930 [g28].
- 1-octadec-11-enoyl-sn-glycerol 3-phosphate + H2O -> Glycerol 3-phosphate + H+ + octadecenoate (n-C18:1) in the cytosol. Lysophospholipase L1 (2-acylglycerophosphotidate, n-C18:1) (EC 3.1.1.5), encoded by 0000000.0.peg.1506 [g382].
- Glycerol 3-phosphate + NAD+ <-> Dihydroxyacetone phosphate + H+ + NADH in the cytosol. glycerol-3-phosphate dehydrogenase (NAD) (EC 1.1.1.94), encoded by 0000000.0.peg.2639 [g279].
- 1,2-Dianteisoheptadecanoyl-sn-glycerol + ATP -> ADP + H+ + 1,2-dianteisoheptadecanoyl-sn-glycerol 3-phosphate (14-methyl-hexadecanoyl, anteiso-C17) in the cytosol. anteisoheptadecanoyl-Diacylglycerol kinase (EC 2.7.1.107), encoded by 0000000.0.peg.2572 [g179].
- 1,2-Dianteisopentadecanoyl-sn-glycerol + ATP -> ADP + H+ + 1,2-dianteisopentadecanoyl-sn-glycerol 3-phosphate (12-methyl-tetradecanoyl, anteiso-C15) in the cytosol. anteisopentadecanoyl-Diacylglycerol kinase (EC 2.7.1.107), encoded by 0000000.0.peg.2572 [g179].
- 1,2-Diisoheptadecanoyl-sn-glycerol + ATP -> ADP + H+ + 1,2-diisoheptadecanoyl-sn-glycerol 3-phosphate (15-methyl-hexadecanoyl, iso-C17) in the cytosol. isoheptadecanoyl-Diacylglycerol kinase (EC 2.7.1.107), encoded by 0000000.0.peg.2572 [g179].
- 1,2-Diisohexadecanoyl-sn-glycerol + ATP -> ADP + H+ + 1,2-diisohexadecanoyl-sn-glycerol 3-phosphate (14-methyl-pentadecanoyl, iso-C16) in the cytosol. isohexadecanoyl-Diacylglycerol kinase (EC 2.7.1.107), encoded by 0000000.0.peg.2572 [g179].
- 1,2-Diisopentadecanoyl-sn-glycerol + ATP -> ADP + H+ + 1,2-diisopentadecanoyl-sn-glycerol 3-phosphate (13-methyl-tetradecanoyl, iso-C15) in the cytosol. isopentadecanoyl-Diacylglycerol kinase (EC 2.7.1.107), encoded by 0000000.0.peg.2572 [g179].
- 1,2-Diisotetradecanoyl-sn-glycerol + ATP -> ADP + H+ + 1,2-diisotetradecanoyl-sn-glycerol 3-phosphate (12-methyl-tridecanoyl, iso-C14) in the cytosol. isotetradecanoyl-Diacylglycerol kinase (EC 2.7.1.107), encoded by 0000000.0.peg.2572 [g179].
- 1-Acyl-sn-glycero-3-phosphoethanolamine (n-C12:0) + H2O -> laurate + sn-Glycero-3-phosphoethanolamine + H+ in the cytosol. Lysophospholipase L1 (2-acylglycerophosphoethanolamine, n-C12:0) (EC 3.1.1.5), encoded by 0000000.0.peg.1506 [g382].
- sn-Glycero-3-phosphoethanolamine + H2O -> etha + Glycerol 3-phosphate + H+ in the cytosol. Glycerophosphodiester phosphodiesterase (Glycerophosphoethanolamine) (EC 3.1.4.46), encoded by 0000000.0.peg.1974 [g325].
- 1-Acyl-sn-glycero-3-phosphoethanolamine (n-C14:0) + H2O -> sn-Glycero-3-phosphoethanolamine + H+ + tetradecanoate (n-C14:0) in the cytosol. Lysophospholipase L1 (2-acylglycerophosphoethanolamine, n-C14:0) (EC 3.1.1.5), encoded by 0000000.0.peg.1506 [g382].
- 1-Acyl-sn-glycero-3-phosphoethanolamine (n-C14:1) + H2O -> sn-Glycero-3-phosphoethanolamine + H+ + tetradecenoate (n-C14:1) in the cytosol. Lysophospholipase L1 (2-acylglycerophosphoethanolamine, n-C14:1) (EC 3.1.1.5), encoded by 0000000.0.peg.1506 [g382].
- 1-Acyl-sn-glycero-3-phosphoethanolamine (n-C16:0) + H2O -> sn-Glycero-3-phosphoethanolamine + H+ + Hexadecanoate (n-C16:0) in the cytosol. Lysophospholipase L1 (2-acylglycerophosphoethanolamine, n-C16:0) (EC 3.1.1.5), encoded by 0000000.0.peg.1506 [g382].
- 1-Acyl-sn-glycero-3-phosphoethanolamine (n-C16:1) + H2O -> sn-Glycero-3-phosphoethanolamine + H+ + Hexadecenoate (n-C16:1) in the cytosol. Lysophospholipase L1 (2-acylglycerophosphoethanolamine, n-C16:1) (EC 3.1.1.5), encoded by 0000000.0.peg.1506 [g382].
- 1-Acyl-sn-glycero-3-phosphoethanolamine (n-C18:0) + H2O -> sn-Glycero-3-phosphoethanolamine + H+ + octadecanoate (n-C18:0) in the cytosol. Lysophospholipase L1 (2-acylglycerophosphoethanolamine, n-C18:0) (EC 3.1.1.5), encoded by 0000000.0.peg.1506 [g382].
- 1-Acyl-sn-glycero-3-phosphoethanolamine (n-C18:1) + H2O -> sn-Glycero-3-phosphoethanolamine + H+ + octadecenoate (n-C18:1) in the cytosol. Lysophospholipase L1 (2-acylglycerophosphoethanolamine, n-C18:1) (EC 3.1.1.5), encoded by 0000000.0.peg.1506 [g382].
- 1-Acyl-sn-glycero-3-phosphoglycerol (n-C12:0) + H2O -> laurate + Glycerophosphoglycerol + H+ in the cytosol. Lysophospholipase L1 (2-acylglycerophosphoglycerol, n-C12:0) (EC 3.1.1.5), encoded by 0000000.0.peg.1506 [g382].
- Glycerophosphoglycerol + H2O -> Glycerol 3-phosphate + Glycerol + H+ in the cytosol. Glycerophosphodiester phosphodiesterase (Glycerophosphoglycerol) (EC 3.1.4.46), encoded by 0000000.0.peg.1974 [g325].
- 1-Acyl-sn-glycero-3-phosphoglycerol (n-C14:0) + H2O -> Glycerophosphoglycerol + H+ + tetradecanoate (n-C14:0) in the cytosol. Lysophospholipase L1 (2-acylglycerophosphoglycerol, n-C14:0) (EC 3.1.1.5), encoded by 0000000.0.peg.1506 [g382].
- 1-Acyl-sn-glycero-3-phosphoglycerol (n-C14:1) + H2O -> Glycerophosphoglycerol + H+ + tetradecenoate (n-C14:1) in the cytosol. Lysophospholipase L1 (2-acylglycerophosphoglycerol, n-C14:1) (EC 3.1.1.5), encoded by 0000000.0.peg.1506 [g382].
- 1-Acyl-sn-glycero-3-phosphoglycerol (n-C16:0) + H2O -> Glycerophosphoglycerol + H+ + Hexadecanoate (n-C16:0) in the cytosol. Lysophospholipase L1 (2-acylglycerophosphoglycerol, n-C16:0) (EC 3.1.1.5), encoded by 0000000.0.peg.1506 [g382].
- 1-Acyl-sn-glycero-3-phosphoglycerol (n-C16:1) + H2O -> Glycerophosphoglycerol + H+ + Hexadecenoate (n-C16:1) in the cytosol. Lysophospholipase L1 (2-acylglycerophosphoglycerol, n-C16:1) (EC 3.1.1.5), encoded by 0000000.0.peg.1506 [g382].
- 1-Acyl-sn-glycero-3-phosphoglycerol (n-C18:0) + H2O -> Glycerophosphoglycerol + H+ + octadecanoate (n-C18:0) in the cytosol. Lysophospholipase L1 (2-acylglycerophosphoglycerol, n-C18:0) (EC 3.1.1.5), encoded by 0000000.0.peg.1506 [g382].
- 1-Acyl-sn-glycero-3-phosphoglycerol (n-C18:1) + H2O -> Glycerophosphoglycerol + H+ + octadecenoate (n-C18:1) in the cytosol. Lysophospholipase L1 (2-acylglycerophosphoglycerol, n-C18:1) (EC 3.1.1.5), encoded by 0000000.0.peg.1506 [g382].
- 2-dodecanoyl-sn-glycerol 3-phosphate + H2O -> laurate + Glycerol 3-phosphate + 2 H+ in the cytosol. Lysophospholipase L2 (2-acylglycerophosphotidate, n-C12:0) (EC 3.1.1.5), encoded by 0000000.0.peg.1506 [g382].
- 2-tetradecanoyl-sn-glycerol 3-phosphate + H2O -> Glycerol 3-phosphate + 2 H+ + tetradecanoate (n-C14:0) in the cytosol. Lysophospholipase L2 (2-acylglycerophosphotidate, n-C14:0) (EC 3.1.1.5), encoded by 0000000.0.peg.1506 [g382].
- 2-tetradec-7-enoyl-sn-glycerol 3-phosphate + H2O -> Glycerol 3-phosphate + 2 H+ + tetradecenoate (n-C14:1) in the cytosol. Lysophospholipase L2 (2-acylglycerophosphotidate, n-C14:1) (EC 3.1.1.5), encoded by 0000000.0.peg.1506 [g382].
- 2-hexadecanoyl-sn-glycerol 3-phosphate + H2O -> Glycerol 3-phosphate + 2 H+ + Hexadecanoate (n-C16:0) in the cytosol. Lysophospholipase L2 (2-acylglycerophosphotidate, n-C16:0) (EC 3.1.1.5), encoded by 0000000.0.peg.1506 [g382].
- 2-hexadec-9-enoyl-sn-glycerol 3-phosphate + H2O -> Glycerol 3-phosphate + 2 H+ + Hexadecenoate (n-C16:1) in the cytosol. Lysophospholipase L2 (2-acylglycerophosphotidate, n-C16:1) (EC 3.1.1.5), encoded by 0000000.0.peg.1506 [g382].
- 2-octadecanoyl-sn-glycerol 3-phosphate + H2O -> Glycerol 3-phosphate + 2 H+ + octadecanoate (n-C18:0) in the cytosol. Lysophospholipase L2 (2-acylglycerophosphotidate, n-C18:0) (EC 3.1.1.5), encoded by 0000000.0.peg.1506 [g382].
- 2-octadec-11-enoyl-sn-glycerol 3-phosphate + H2O -> Glycerol 3-phosphate + 2 H+ + octadecenoate (n-C18:1) in the cytosol. Lysophospholipase L2 (2-acylglycerophosphotidate, n-C18:1) (EC 3.1.1.5), encoded by 0000000.0.peg.1506 [g382].
- 2-Acyl-sn-glycero-3-phosphoethanolamine (n-C12:0) + H2O -> laurate + sn-Glycero-3-phosphoethanolamine + H+ in the cytosol. Lysophospholipase L2 (2-acylglycerophosphoethanolamine, n-C12:0) (EC 3.1.1.5), encoded by 0000000.0.peg.1506 [g382].
- 2-Acyl-sn-glycero-3-phosphoethanolamine (n-C14:0) + H2O -> sn-Glycero-3-phosphoethanolamine + H+ + tetradecanoate (n-C14:0) in the cytosol. Lysophospholipase L2 (2-acylglycerophosphoethanolamine, n-C14:0) (EC 3.1.1.5), encoded by 0000000.0.peg.1506 [g382].
- 2-Acyl-sn-glycero-3-phosphoethanolamine (n-C14:1) + H2O -> sn-Glycero-3-phosphoethanolamine + H+ + tetradecenoate (n-C14:1) in the cytosol. Lysophospholipase L2 (2-acylglycerophosphoethanolamine, n-C14:1) (EC 3.1.1.5), encoded by 0000000.0.peg.1506 [g382].
- 2-Acyl-sn-glycero-3-phosphoethanolamine (n-C16:0) + H2O -> sn-Glycero-3-phosphoethanolamine + H+ + Hexadecanoate (n-C16:0) in the cytosol. Lysophospholipase L2 (2-acylglycerophosphoethanolamine, n-C16:0) (EC 3.1.1.5), encoded by 0000000.0.peg.1506 [g382].
- 2-Acyl-sn-glycero-3-phosphoethanolamine (n-C16:1) + H2O -> sn-Glycero-3-phosphoethanolamine + H+ + Hexadecenoate (n-C16:1) in the cytosol. Lysophospholipase L2 (2-acylglycerophosphoethanolamine, n-C16:1) (EC 3.1.1.5), encoded by 0000000.0.peg.1506 [g382].
- 2-Acyl-sn-glycero-3-phosphoethanolamine (n-C18:0) + H2O -> sn-Glycero-3-phosphoethanolamine + H+ + octadecanoate (n-C18:0) in the cytosol. Lysophospholipase L2 (2-acylglycerophosphoethanolamine, n-C18:0) (EC 3.1.1.5), encoded by 0000000.0.peg.1506 [g382].
- 2-Acyl-sn-glycero-3-phosphoethanolamine (n-C18:1) + H2O -> sn-Glycero-3-phosphoethanolamine + H+ + octadecenoate (n-C18:1) in the cytosol. Lysophospholipase L2 (2-acylglycerophosphoethanolamine, n-C18:1) (EC 3.1.1.5), encoded by 0000000.0.peg.1506 [g382].
- 2-Acyl-sn-glycero-3-phosphoglycerol (n-C12:0) + H2O -> laurate + Glycerophosphoglycerol + H+ in the cytosol. Lysophospholipase L2 (2-acylglycerophosphoglycerol, n-C12:0) (EC 3.1.1.5), encoded by 0000000.0.peg.1506 [g382].
- 2-Acyl-sn-glycero-3-phosphoglycerol (n-C14:0) + H2O -> Glycerophosphoglycerol + H+ + tetradecanoate (n-C14:0) in the cytosol. Lysophospholipase L2 (2-acylglycerophosphoglycerol, n-C14:0) (EC 3.1.1.5), encoded by 0000000.0.peg.1506 [g382].
- 2-Acyl-sn-glycero-3-phosphoglycerol (n-C14:1) + H2O -> Glycerophosphoglycerol + H+ + tetradecenoate (n-C14:1) in the cytosol. Lysophospholipase L2 (2-acylglycerophosphoglycerol, n-C14:1) (EC 3.1.1.5), encoded by 0000000.0.peg.1506 [g382].
- 2-Acyl-sn-glycero-3-phosphoglycerol (n-C16:0) + H2O -> Glycerophosphoglycerol + H+ + Hexadecanoate (n-C16:0) in the cytosol. Lysophospholipase L2 (2-acylglycerophosphoglycerol, n-C16:0) (EC 3.1.1.5), encoded by 0000000.0.peg.1506 [g382].
- 2-Acyl-sn-glycero-3-phosphoglycerol (n-C16:1) + H2O -> Glycerophosphoglycerol + H+ + Hexadecenoate (n-C16:1) in the cytosol. Lysophospholipase L2 (2-acylglycerophosphoglycerol, n-C16:1) (EC 3.1.1.5), encoded by 0000000.0.peg.1506 [g382].
- 2-Acyl-sn-glycero-3-phosphoglycerol (n-C18:0) + H2O -> Glycerophosphoglycerol + H+ + octadecanoate (n-C18:0) in the cytosol. Lysophospholipase L2 (2-acylglycerophosphoglycerol, n-C18:0) (EC 3.1.1.5), encoded by 0000000.0.peg.1506 [g382].
- 2-Acyl-sn-glycero-3-phosphoglycerol (n-C18:1) + H2O -> Glycerophosphoglycerol + H+ + octadecenoate (n-C18:1) in the cytosol. Lysophospholipase L2 (2-acylglycerophosphoglycerol, n-C18:1) (EC 3.1.1.5), encoded by 0000000.0.peg.1506 [g382].

Subsystem: Glycerophospholipid metabolism